AGORA2 Escherichia coli KTE90: Zeatin biosynthesis
Organism: Escherichia coli KTE90
3 reactions and 4 genes.

1. 2-Isopentenyl-diphosphate:ATP delta2-isopentenyltransferase
   ATP + Dimethylallyl diphosphate + proton ⇌ Isopentenyladenosine-5-triphosphate + Diphosphate  (cytosol)
   Genes: WP_000764731.1 or WGU_RS05850

2. O-Acetyl-L-serine acetate-lyase (adding N6-substituted adenine)
   O-Acetyl-L-serine + trans-Zeatin ⇌ Acetate + proton + Lupinate  (cytosol)
   Genes: WP_001190234.1 or WP_001461022.1

3. 2-Isopentenyl-diphosphate:ADP delta2-isopentenyltransferase
   ADP + Dimethylallyl diphosphate + proton ⇌ Isopnetenyladenosine-5-diphosphate + Diphosphate  (cytosol)
   Genes: WGU_RS05850 or WP_000764731.1